GCF_000016525.1-checkpoint (canc1993/cheshire-gapfilling): Vitamins and Cofactor Biosynthesis
Organism: an organism or community that the file does not name
5 reactions and 2 genes.
The model file names no subsystems; reactions are grouped by the subsystem or pathway that their identifiers have in BiGG, VMH, KEGG or MetaCyc, so a group may be only a fragment of its pathway.

1. Hydroxymethylpyrimidine kinase (CTP)
   4-Amino-5-hydroxymethyl-2-methylpyrimidine + CTP -> 4-Amino-2-methyl-5-phosphomethylpyrimidine + CDP + H+  (cytosol)
   Genes: WP_004034405.1

2. Hydroxymethylpyrimidine kinase (UTP)
   4-Amino-5-hydroxymethyl-2-methylpyrimidine + UTP -> 4-Amino-2-methyl-5-phosphomethylpyrimidine + H+ + UDP  (cytosol)
   Genes: WP_004034405.1

3. Hydroxymethylpyrimidine kinase (GTP)
   4-Amino-5-hydroxymethyl-2-methylpyrimidine + GTP -> 4-Amino-2-methyl-5-phosphomethylpyrimidine + GDP + H+  (cytosol)
   Genes: WP_004034405.1

4. 5,10-methylenetetrahydrofolate reductase (FADH2), EC 1.7.99.5
   FADH2 + H+ + 5,10-Methylenetetrahydrofolate -> 5-Methyltetrahydrofolate + FAD  (cytosol)

5. Phosphopantothenate-cysteine ligase, EC 6.3.2.5
   D-4'-Phosphopantothenate + CTP + L-Cysteine -> N-((R)-4-Phosphopantothenoyl)-L-cysteine + CDP + H+ + Phosphate  (cytosol)
   Genes: WP_004032885.1

Genes: WP_004034405.1, WP_004032885.1